One subsystem of iNRG857_1313 (pascalaldo/bigg_models_data), a genome-scale metabolic model of an organism or community that the file does not name: 141 reactions and 77 genes.

reaction | equation | compartment | EC | gene rule | PMID
2',3'-cyclic-nucleotide phosphodiesterase (UMP) (periplasm) | 2',3'-Cyclic UMP + H2O → H+ + 3'-UMP | periplasm | 3.1.4.16 | NRG857_21450 | -
3'-nucleotidase (UMP) (periplasm) | H2O + 3'-UMP → Phosphate + Uridine | periplasm | 3.1.3.6 | NRG857_21450 | -
2',3'-cyclic-nucleotide phosphodiesterase (CMP) (periplasm) | 2',3'-Cyclic CMP + H2O → 3'-cmp + H+ | periplasm | 3.1.4.16 | NRG857_21450 | -
3'-nucleotidase (CMP) (periplasm) | 3'-cmp + H2O → Phosphate + Cytidine | periplasm | 3.1.3.6 | NRG857_21450 | -
2',3'-cyclic-nucleotide phosphodiesterase (AMP) (periplasm) | 2',3'-Cyclic AMP + H2O → 3'-AMP + H+ | periplasm | 3.1.4.16 | NRG857_21450 | -
3'-nucleotidase (AMP) (periplasm) | H2O + 3'-AMP → Phosphate + Adenosine | periplasm | 3.1.3.6 | NRG857_21450 | -
2',3'-cyclic-nucleotide phosphodiesterase (GMP) (periplasm) | 2',3'-Cyclic GMP + H2O → 3'-GMP + H+ | periplasm | 3.1.4.16 | NRG857_21450 | -
3'-nucleotidase (GMP) (periplasm) | 3'-GMP + H2O → Phosphate + Guanosine | periplasm | 3.1.3.6 | NRG857_21450 | -
adenylate kinase | AMP + ATP ⇌ 2 ADP | cytosol | 2.7.4.3 | NRG857_02245 | -
adentylate kinase (GTP) | GTP + AMP ⇌ ADP + GDP | cytosol | 2.7.4.10, 2.7.4.4 | NRG857_02245 | -
adenylate cyclase | ATP → cAMP + Diphosphate | cytosol | 4.6.1.1 | NRG857_18890 | -
3',5'-cyclic-nucleotide phosphodiesterase | H2O + cAMP → AMP + H+ | cytosol | 3.1.4.17, 3.1.4.53 | NRG857_07355 | -
ADPribose diphosphatase | H2O + ADPribose → AMP + 2 H+ + alpha-D-Ribose 5-phosphate | cytosol | 3.6.1.13 | NRG857_16815 or NRG857_15105 | -
AMP nucleosidase | H2O + AMP → Adenine + alpha-D-Ribose 5-phosphate | cytosol | 3.2.2.4 | NRG857_09950 | -
adenine deaminase | H2O + Adenine + H+ → Ammonium + Hypoxanthine | cytosol | 3.5.4.2 | NRG857_18270 | -
hypoxanthine dehydrogenase | H2O + NAD+ + Hypoxanthine → NADH + Xanthine + H+ | cytosol | 1.17.1.4 | NRG857_14065 and NRG857_14070 and NRG857_14075 | -
purine-nucleoside phosphorylase (Xanthosine) | Xanthosine + Phosphate ⇌ alpha-D-Ribose 1-phosphate + Xanthine | cytosol | 2.4.2.-, 2.4.2.1 | NRG857_12065 | -
purine-nucleoside phosphorylase (Adenosine) | Adenosine + Phosphate ⇌ Adenine + alpha-D-Ribose 1-phosphate | cytosol | 2.4.2.1 | NRG857_22170 | -
adenine phosphoribosyltransferase | Adenine + 5-Phospho-alpha-D-ribose 1-diphosphate → AMP + Diphosphate | cytosol | 2.4.2.7, 2.4.2.8 | NRG857_02220 | -
purine-nucleoside phosphorylase (Deoxyadenosine) | Deoxyadenosine + Phosphate ⇌ Adenine + 2-Deoxy-D-ribose 1-phosphate | cytosol | 2.4.2.1 | NRG857_22170 | -
deoxyuridine phosphorylase | Deoxyuridine + Phosphate ⇌ 2-Deoxy-D-ribose 1-phosphate + Uracil | cytosol | 2.4.2.1, 2.4.2.2, 2.4.2.3 | NRG857_22160 or NRG857_22170 | -
purine-nucleoside phosphorylase (Deoxyguanosine) | Deoxyguanosine + Phosphate ⇌ Guanine + 2-Deoxy-D-ribose 1-phosphate | cytosol | 2.4.2.1, 2.4.2.4 | NRG857_12065 or NRG857_22170 | -
purine-nucleoside phosphorylase (Deoxyinosine) | Phosphate + Deoxyinosine ⇌ 2-Deoxy-D-ribose 1-phosphate + Hypoxanthine | cytosol | 2.4.2.1, 2.4.2.4 | NRG857_12065 or NRG857_22170 | -
thymidine phosphorylase | Thymidine + Phosphate ⇌ 2-Deoxy-D-ribose 1-phosphate + Thymine | cytosol | 2.4.2.2, 2.4.2.4 | NRG857_22160 | -
hypoxanthine phosphoribosyltransferase (Hypoxanthine) | 5-Phospho-alpha-D-ribose 1-diphosphate + Hypoxanthine → IMP + Diphosphate | cytosol | 2.4.2.8 | NRG857_01295 or NRG857_00650 | -
5'-nucleotidase (IMP) | IMP + H2O → Inosine + Phosphate | cytosol | 3.1.3.5, 3.1.3.99 | NRG857_13450 | -
Inosine hydrolase | Inosine + H2O → D-Ribose + Hypoxanthine | cytosol | 3.2.2.1, 3.2.2.2, 3.2.2.8 | NRG857_00145 | -
purine-nucleoside phosphorylase (Inosine) | Inosine + Phosphate ⇌ alpha-D-Ribose 1-phosphate + Hypoxanthine | cytosol | 2.4.2.1, 2.4.2.15 | NRG857_12065 or NRG857_22170 | -
purine-nucleoside phosphorylase (Guanosine) | Guanosine + Phosphate ⇌ alpha-D-Ribose 1-phosphate + Guanine | cytosol | 2.4.2.1, 2.4.2.15 | NRG857_12065 or NRG857_22170 | -
guanine deaminase | H2O + Guanine + H+ → Ammonium + Xanthine | cytosol | 3.5.4.3 | NRG857_14150 | -
xanthine dehydrogenase | H2O + NAD+ + Xanthine → Urate + NADH + H+ | cytosol | 1.17.1.4 | NRG857_14065 and NRG857_14070 and NRG857_14075 | -
xanthine phosphoribosyltransferase | 5-Phospho-alpha-D-ribose 1-diphosphate + Xanthine → Xanthosine 5'-phosphate + Diphosphate | cytosol | 2.4.2.22, 2.4.2.8 | NRG857_01295 | -
5'-nucleotidase (XMP) | H2O + Xanthosine 5'-phosphate → Xanthosine + Phosphate | cytosol | 3.1.3.5 | NRG857_13450 | -
Xanthosine hydrolase | Xanthosine + H2O → D-Ribose + Xanthine | cytosol | 3.2.2.1 | NRG857_00145 | -
guanine phosphoribosyltransferase | Guanine + 5-Phospho-alpha-D-ribose 1-diphosphate → Diphosphate + GMP | cytosol | 2.4.2.22, 2.4.2.7, 2.4.2.8 | NRG857_01295 or NRG857_00650 | -
guanylate kinase (GMP:ATP) | ATP + GMP ⇌ ADP + GDP | cytosol | 2.7.4.8 | NRG857_18135 | -
5'-nucleotidase (GMP) | GMP + H2O → Guanosine + Phosphate | cytosol | 3.1.3.5 | NRG857_13450 | -
guanosine kinase | Guanosine + ATP → ADP + H+ + GMP | cytosol | 2.7.1.73 | NRG857_02260 | -
pyrimidine-nucleoside phosphorylase (uracil) | Uridine + Phosphate ⇌ Uracil + alpha-D-Ribose 1-phosphate | cytosol | 2.4.2.2, 2.4.2.3 | NRG857_19105 | -
dihydrouracil dehydrogenase (NAD) | NAD+ + 5,6-dihydrouracil ⇌ Uracil + NADH + H+ | cytosol | 1.3.1.1 | NRG857_10905 and NRG857_10900 | -
pyrimidine oxygenase | NADH + Uracil + H+ + O2 → NAD+ + Ureidoacrylate peracid | cytosol | - | NRG857_04905 and NRG857_04880 | -
peroxyureidoacrylate hydrolase | H2O + Ureidoacrylate peracid → Carbamate + Peroxyaminoacrylate + H+ | cytosol | 3.5.1.110 | NRG857_04900 | -
carbamate deaminase | Carbamate + 2 H+ → Ammonium + CO2 | cytosol | 3.5.1.110, 4.2.1.104 | none (spontaneous) | -
peroxyaminoacrylate reductase | Peroxyaminoacrylate + NADH → 3-Aminoacrylate + NAD+ + H2O | cytosol | - | NRG857_04895 | -
3-aminoacrylate hydrolase | 3-Aminoacrylate + H+ + H2O → Ammonium + Malonate semialdehyde | cytosol | 3.5.1.- | NRG857_04890 | -
malonic semialdehyde reductase | NADPH + H+ + Malonate semialdehyde → 3-Hydroxypropanoate + NADP+ | cytosol | 1.1.1.-, 1.1.1.298 | NRG857_04885 or NRG857_07625 | -
uracil phosphoribosyltransferase | Uracil + 5-Phospho-alpha-D-ribose 1-diphosphate → Diphosphate + UMP | cytosol | 2.4.2.9 | NRG857_12410 | -
5'-nucleotidase (UMP) | H2O + UMP → Uridine + Phosphate | cytosol | 3.1.3.5 | NRG857_13450 or NRG857_22110 | -
uridine kinase (GTP:Uridine) | GTP + Uridine → GDP + H+ + UMP | cytosol | 2.7.1.48 | NRG857_10505 | -
UMP kinase | ATP + UMP ⇌ UDP + ADP | cytosol | 2.7.4.14, 2.7.4.22, 2.7.4.4 | NRG857_04145 or NRG857_00875 | -
insosine kinase | Inosine + ATP → ADP + IMP + H+ | cytosol | 2.7.1.73 | NRG857_02260 | -
Ap4A synthetase | 2 ATP + H+ → P1,P4-Bis(5'-adenosyl) tetraphosphate + Diphosphate | cytosol | 2.7.7 | NRG857_14185 | -
Ap4A hydrolase | H2O + P1,P4-Bis(5'-adenosyl) tetraphosphate → 2 ADP + 2 H+ | cytosol | 3.6.1.41 | NRG857_00265 | -
Ap5A hydrolase | H2O + P1,P5-Bis(5'-adenosyl) pentaphosphate → ADP + ATP + 2 H+ | cytosol | 3.6.1.61 | NRG857_00265 | -
ATP amine hydrolysis (spontaneous) | H2O + ATP + H+ → ITP + Ammonium | cytosol | 3.5.4.17, 3.5.4.18 | none (spontaneous) | -
adentylate kinase (ITP) | ITP + AMP ⇌ ADP + IDP | cytosol | - | NRG857_02245 | -
nucleoside-triphosphatase (ITP) | ITP + H2O → IDP + Phosphate + H+ | cytosol | 3.6.1, 3.6.1.5 | NRG857_21165 or NRG857_22230 | -
Nucleoside triphosphate pyrophosphorylase (itp) | ITP + H2O → IMP + H+ + Diphosphate | cytosol | 3.6.1.-, 3.6.1.8, 3.6.1.9 | NRG857_14510 | -
CMP nucleosidase | CMP + H2O → Cytosine + alpha-D-Ribose 5-phosphate | cytosol | 3.2.2.10 | - | -
Cytosine deaminase | H2O + Cytosine + H+ → Uracil + Ammonium | cytosol | 3.5.4.1 | NRG857_01650 | -
cytidylate kinase (CMP) | CMP + ATP ⇌ CDP + ADP | cytosol | 2.7.4.14, 2.7.4.25 | NRG857_04145 | -
nucleoside-diphosphate kinase (ATP:CDP) | CDP + ATP ⇌ CTP + ADP | cytosol | 2.7.4.6 | NRG857_12530 or NRG857_02245 | -
nucleoside-triphosphatase (CTP) | H2O + CTP → CDP + H+ + Phosphate | cytosol | 3.6.1.15, 3.6.1.5 | NRG857_21165 | -
ribonucleoside-diphosphate reductase (CDP) | CDP + Reduced thioredoxin → H2O + dCDP + Oxidized thioredoxin | cytosol | 1.17.4.1 | ((NRG857_11330 and NRG857_11335) and NRG857_18775) or ((NRG857_11330 and NRG857_11335) and NRG857_12825) | -
cytidylate kinase (dCMP) | ATP + dCMP ⇌ dCDP + ADP | cytosol | 2.7.4.13, 2.7.4.14, 2.7.4.25 | NRG857_04145 | -
nucleoside-diphosphate kinase (ATP:dCDP) | dCDP + ATP ⇌ dCTP + ADP | cytosol | 2.7.4.6 | NRG857_02245 or NRG857_12530 | -
dCTP deaminase | dCTP + H+ + H2O → dUTP + Ammonium | cytosol | 3.5.4.13 | NRG857_10500 | -
dUTP diphosphatase | H2O + dUTP → H+ + Diphosphate + dUMP | cytosol | 3.6.1.-, 3.6.1.23, 3.6.1.9 | NRG857_18095 or NRG857_11415 | -
5'-nucleotidase (dUMP) | H2O + dUMP → Deoxyuridine + Phosphate | cytosol | 3.1.3.5, 3.1.3.89 | NRG857_11600 or NRG857_13450 or NRG857_22110 | -
deoxyuridine kinase (ATP:Deoxyuridine) | Deoxyuridine + ATP → ADP + H+ + dUMP | cytosol | 2.7.1.145, 2.7.1.21 | NRG857_06360 | -
thymidylate synthase | 5,10-Methylenetetrahydrofolate + dUMP → 7,8-Dihydrofolate + dTMP | cytosol | 2.1.1.45 | NRG857_13965 | -
dTMP kinase | ATP + dTMP ⇌ dTDP + ADP | cytosol | 2.7.4.12, 2.7.4.13, 2.7.4.9 | NRG857_05295 | -
nucleoside-diphosphate kinase (ATP:dTDP) | ATP + dTDP ⇌ dTTP + ADP | cytosol | 2.7.4.6 | NRG857_02245 or NRG857_12530 | -
Nucleoside triphosphate pyrophosphorylase (dttp) | dTTP + H2O → H+ + dTMP + Diphosphate | cytosol | 3.6.1.19, 3.6.1.9 | NRG857_13615 or NRG857_11415 | -
5'-nucleotidase (dTMP) | H2O + dTMP → Phosphate + Thymidine | cytosol | 3.1.3.35, 3.1.3.5, 3.1.3.89 | NRG857_11600 or NRG857_13450 or NRG857_22110 | -
thymidine kinase (ATP:thymidine) | Thymidine + ATP → ADP + H+ + dTMP | cytosol | 2.7.1.145, 2.7.1.21 | NRG857_06360 | -
uridylate kinase dUMP | ATP + dUMP ⇌ dUDP + ADP | cytosol | 2.7.4.13, 2.7.4.4, 2.7.4.9 | NRG857_00875 | -
nucleoside-diphosphate kinase (ATP:dUDP) | dUDP + ATP ⇌ dUTP + ADP | cytosol | 2.7.4.6 | NRG857_12530 or NRG857_02245 | -
Nucleoside triphosphate pyrophosphorylase (dctp) | H2O + dCTP → H+ + dCMP + Diphosphate | cytosol | 3.6.1.12, 3.6.1.65, 3.6.1.9 | NRG857_13615 or NRG857_11415 or NRG857_08815 | -
5'-nucleotidase (dCMP) | H2O + dCMP → Phosphate + Deoxycytidine | cytosol | 3.1.3.5, 3.1.3.89 | NRG857_13450 or NRG857_11600 | -
deoxycytidine deaminase | H2O + H+ + Deoxycytidine → Deoxyuridine + Ammonium | cytosol | 3.5.4.5 | NRG857_10870 | -
ribonucleoside-diphosphate reductase (CDP) (glutaredoxin) | CDP + glutaredoxin (reduced) → H2O + glutaredoxin (oxidized) + dCDP | cytosol | - | (NRG857_03825 and (NRG857_13105 and NRG857_13110)) or (NRG857_17960 and (NRG857_13105 and NRG857_13110)) or (NRG857_08290 and (NRG857_13105 and NRG857_13110)) or (NRG857_05130 and (NRG857_13105 and NRG857_13110)) | -
Nucleoside triphosphate pyrophosphorylase (ctp) | H2O + CTP → CMP + H+ + Diphosphate | cytosol | 3.6.1.65, 3.6.1.8, 3.6.1.9 | NRG857_08815 or NRG857_13615 | -
ribonucleoside-triphosphate reductase (CTP) (flavodoxin) | CTP + 2 Flavodoxin reduced + 2 H+ → H2O + 2 flavodoxin semi oxidized + dCTP | cytosol | - | (NRG857_03090 and NRG857_19590 and NRG857_21555 and NRG857_21550) or (NRG857_14210 and NRG857_19590 and NRG857_21555 and NRG857_21550) or (NRG857_03090 and NRG857_21555) or (NRG857_14210 and NRG857_21555) | -
Gp4G hydrolase | H2O + P1,P4-Bis(5'-guanosyl) tetraphosphate → 2 H+ + 2 GDP | cytosol | - | NRG857_00265 | -
GTP amine hydrolysis (spontaneous) | H2O + GTP + H+ → Ammonium + XTP | cytosol | - | none (spontaneous) | -
nucleoside-triphosphatase (XTP) | H2O + XTP → XDP + Phosphate + H+ | cytosol | 3.6.1 | NRG857_22230 | -
Nucleoside triphosphate pyrophosphorylase (xtp) | H2O + XTP → Xanthosine 5'-phosphate + H+ + Diphosphate | cytosol | 3.6.1.-, 3.6.1.66 | NRG857_14510 | -
guanylate cyclase | GTP → Diphosphate + 3',5'-Cyclic GMP | cytosol | 4.6.1.1, 4.6.1.2 | - | -
3',5'-cyclic-nucleotide phosphodiesterase | H2O + 3',5'-Cyclic GMP → H+ + GMP | cytosol | 3.1.4.17, 3.1.4.35 | NRG857_07355 | -
nucleoside-diphosphate kinase (ATP:GDP) | GDP + ATP ⇌ GTP + ADP | cytosol | 2.7.4.6 | NRG857_02245 or NRG857_12530 | -
nucleoside-diphosphate kinase (ATP:UDP) | UDP + ATP ⇌ UTP + ADP | cytosol | 2.7.4.6 | NRG857_02245 or NRG857_12530 | -
Nucleoside triphosphate pyrophosphorylase (utp) | H2O + UTP → H+ + Diphosphate + UMP | cytosol | 3.6.1.8, 3.6.1.9 | NRG857_13615 | -
ribonucleoside-triphosphate reductase (UTP) (flavodoxin) | 2 Flavodoxin reduced + UTP + 2 H+ → H2O + 2 flavodoxin semi oxidized + dUTP | cytosol | - | (NRG857_03090 and NRG857_19590 and NRG857_21555 and NRG857_21550) or (NRG857_14210 and NRG857_19590 and NRG857_21555 and NRG857_21550) or (NRG857_03090 and NRG857_21555) or (NRG857_14210 and NRG857_21555) | -
nicotinate-nucleotide adenylyltransferase | Nicotinate D-ribonucleotide + ATP + H+ ⇌ Deamino-NAD+ + Diphosphate | cytosol | 2.7.7.1, 2.7.7.18 | NRG857_02910 | -
5'-nucleotidase (XMP) | Xanthosine 5'-phosphate + H2O → Xanthosine + Phosphate | periplasm | 3.1.3.5 | NRG857_02275 or NRG857_20300 | -
5'-nucleotidase (IMP) | H2O + IMP → Inosine + Phosphate | periplasm | 3.1.3.5, 3.1.3.99 | NRG857_02275 or NRG857_20300 | -
5'-nucleotidase (dIMP) (periplasm) | H2O + dIMP → Phosphate + Deoxyinosine | periplasm | - | NRG857_02275 or NRG857_20300 | -
5'-nucleotidase (dUMP) | dUMP + H2O → Phosphate + Deoxyuridine | periplasm | 3.1.3.5, 3.1.3.89 | NRG857_02275 or NRG857_20300 | -
5'-nucleotidase (UMP) | H2O + UMP → Phosphate + Uridine | periplasm | 3.1.3.5 | NRG857_02275 or NRG857_20300 | -
5'-nucleotidase (dCMP) | dCMP + H2O → Phosphate + Deoxycytidine | periplasm | 3.1.3.5, 3.1.3.89 | NRG857_02275 or NRG857_20300 | -
5'-nucleotidase (CMP) | H2O + CMP → Cytidine + Phosphate | cytosol | 3.1.3.5, 3.1.3.91 | NRG857_13450 | -
cytidine deaminase | H2O + Cytidine + H+ → Ammonium + Uridine | cytosol | 3.5.4.5 | NRG857_10870 | -
cytidine kinase (GTP) | GTP + Cytidine → GDP + CMP + H+ | cytosol | 2.7.1.213, 2.7.1.48 | NRG857_10505 | -
5'-nucleotidase (CMP) | CMP + H2O → Phosphate + Cytidine | periplasm | 3.1.3.5, 3.1.3.91 | NRG857_02275 or NRG857_20300 | -
5'-nucleotidase (dTMP) | H2O + dTMP → Phosphate + Thymidine | periplasm | 3.1.3.35, 3.1.3.5, 3.1.3.89 | NRG857_02275 or NRG857_20300 | -
5'-nucleotidase (dAMP) | H2O + dAMP → Phosphate + Deoxyadenosine | periplasm | 3.1.3.5, 3.1.3.89 | NRG857_02275 or NRG857_20300 | -
5'-nucleotidase (AMP) | H2O + AMP → Phosphate + Adenosine | cytosol | 3.1.3.5 | NRG857_13450 | -
Adenosine deaminase | Adenosine + H+ + H2O → Inosine + Ammonium | cytosol | 3.5.4.4 | NRG857_08130 | -
adenosine kinase | Adenosine + ATP → ADP + AMP + H+ | cytosol | 2.7.1.20, 2.7.1.74 | NRG857_02245 | -
5'-nucleotidase (AMP) | AMP + H2O → Phosphate + Adenosine | periplasm | 3.1.3.5 | NRG857_02275 or NRG857_20300 | -
5'-nucleotidase (dGMP) | H2O + dGMP → Phosphate + Deoxyguanosine | periplasm | 3.1.3.5, 3.1.3.89 | NRG857_02275 or NRG857_20300 | -
5'-nucleotidase (GMP) | GMP + H2O → Phosphate + Guanosine | periplasm | 3.1.3.5 | NRG857_02275 or NRG857_20300 | -
nucleoside-triphosphatase (ATP) | H2O + ATP → ADP + Phosphate + H+ | cytosol | 3.6.1.15, 3.6.1.3, 3.6.1.5 | NRG857_21165 | -
nucleoside-triphosphatase (GTP) | H2O + GTP → GDP + Phosphate + H+ | cytosol | 3.6.1.15, 3.6.1.5, 3.6.5.1 | NRG857_21165 | -
nucleoside-triphosphatase (GTP) (periplasm) | GTP + H2O → Phosphate + H+ + GDP | periplasm | 3.6.1.15, 3.6.1.5, 3.6.5.1 | NRG857_04465 | -
Nucleoside triphosphate pyrophosphorylase (gtp) | H2O + GTP → H+ + Diphosphate + GMP | cytosol | 3.6.1.-, 3.6.1.8, 3.6.1.9 | NRG857_00505 or NRG857_13615 | -
Nucleoside triphosphate pyrophosphorylase (atp) | H2O + ATP → AMP + H+ + Diphosphate | cytosol | 3.6.1.8, 3.6.1.9 | NRG857_13615 | -
Nucleoside triphosphate tripolyhydrolase | H2O + GTP → Guanosine + Inorganic triphosphate | cytosol | - | NRG857_00830 | -
ribonucleoside-diphosphate reductase (ADP) | Reduced thioredoxin + ADP → H2O + dADP + Oxidized thioredoxin | cytosol | 1.17.4.1 | ((NRG857_11330 and NRG857_11335) and NRG857_12825) or ((NRG857_11330 and NRG857_11335) and NRG857_18775) | -
deoxyadenylate kinase | dAMP + ATP ⇌ dADP + ADP | cytosol | 2.7.4.11, 2.7.4.13, 2.7.4.3 | NRG857_02245 | -
nucleoside-diphosphate kinase (ATP:dADP) | dADP + ATP ⇌ ADP + dATP | cytosol | 2.7.4.6 | NRG857_02245 or NRG857_12530 | -
dATP amine hydrolysis (spontaneous) | H2O + H+ + dATP → Ammonium + dITP | cytosol | - | none (spontaneous) | -
nucleoside-triphosphatase (dITP) | H2O + dITP → Phosphate + H+ + dIDP | cytosol | - | NRG857_22230 | -
Nucleoside triphosphate pyrophosphorylase (ditp) | H2O + dITP → H+ + dIMP + Diphosphate | cytosol | 3.6.1.-, 3.6.1.66 | NRG857_14510 | -
5'-nucleotidase (dIMP) | H2O + dIMP → Phosphate + Deoxyinosine | cytosol | - | NRG857_11600 or NRG857_13450 | -
Nucleoside triphosphate pyrophosphorylase (datp) | H2O + dATP → dAMP + H+ + Diphosphate | cytosol | 3.6.1.19, 3.6.1.9 | NRG857_13615 or NRG857_09350 | -
5'-nucleotidase (dAMP) | H2O + dAMP → Phosphate + Deoxyadenosine | cytosol | 3.1.3.5, 3.1.3.89 | NRG857_11600 or NRG857_13450 | -
Deoxyadenosine deaminase | H2O + Deoxyadenosine + H+ → Ammonium + Deoxyinosine | cytosol | 3.5.4.4 | NRG857_08130 | -
ribonucleoside-diphosphate reductase (ADP) (glutaredoxin) | ADP + glutaredoxin (reduced) → H2O + dADP + glutaredoxin (oxidized) | cytosol | - | (NRG857_05130 and (NRG857_13105 and NRG857_13110)) or (NRG857_17960 and (NRG857_13105 and NRG857_13110)) or (NRG857_08290 and (NRG857_13105 and NRG857_13110)) or (NRG857_03825 and (NRG857_13105 and NRG857_13110)) | -
ribonucleoside-diphosphate reductase (GDP) | Reduced thioredoxin + GDP → H2O + dGDP + Oxidized thioredoxin | cytosol | 1.17.4.1 | ((NRG857_11330 and NRG857_11335) and NRG857_18775) or ((NRG857_11330 and NRG857_11335) and NRG857_12825) | -
deoxyguanylate kinase (dGMP:ATP) | dGMP + ATP ⇌ dGDP + ADP | cytosol | 2.7.4.12, 2.7.4.13, 2.7.4.8 | NRG857_18135 | -
nucleoside-diphosphate kinase (ATP:dGDP) | dGDP + ATP ⇌ dGTP + ADP | cytosol | 2.7.4.6 | NRG857_02245 or NRG857_12530 | -
Nucleoside triphosphate pyrophosphorylase (dgtp) | H2O + dGTP → dGMP + H+ + Diphosphate | cytosol | 3.6.1.-, 3.6.1.19, 3.6.1.9 | NRG857_00505 or NRG857_13615 | -
5'-nucleotidase (dGMP) | H2O + dGMP → Phosphate + Deoxyguanosine | cytosol | 3.1.3.5, 3.1.3.89 | NRG857_11600 or NRG857_13450 | -
Nucleoside triphosphate tripolyhydrolase | H2O + dGTP → Deoxyguanosine + Inorganic triphosphate | cytosol | 3.1.5.1 | NRG857_00830 | -
ribonucleoside-diphosphate reductase (GDP) (glutaredoxin) | GDP + glutaredoxin (reduced) → H2O + glutaredoxin (oxidized) + dGDP | cytosol | - | (NRG857_03825 and (NRG857_13105 and NRG857_13110)) or (NRG857_17960 and (NRG857_13105 and NRG857_13110)) or (NRG857_05130 and (NRG857_13105 and NRG857_13110)) or (NRG857_08290 and (NRG857_13105 and NRG857_13110)) | -
ribonucleoside-diphosphate reductase (UDP) | UDP + Reduced thioredoxin → dUDP + H2O + Oxidized thioredoxin | cytosol | 1.17.4.1 | ((NRG857_11330 and NRG857_11335) and NRG857_18775) or ((NRG857_11330 and NRG857_11335) and NRG857_12825) | -
ribonucleoside-diphosphate reductase (UDP) (glutaredoxin) | UDP + glutaredoxin (reduced) → dUDP + H2O + glutaredoxin (oxidized) | cytosol | - | (NRG857_03825 and (NRG857_13105 and NRG857_13110)) or (NRG857_05130 and (NRG857_13105 and NRG857_13110)) or (NRG857_17960 and (NRG857_13105 and NRG857_13110)) or (NRG857_08290 and (NRG857_13105 and NRG857_13110)) | -
ribonucleoside-triphosphate reductase (ATP) (flavodoxin) | 2 Flavodoxin reduced + 2 H+ + ATP → 2 flavodoxin semi oxidized + H2O + dATP | cytosol | - | (NRG857_03090 and NRG857_19590 and NRG857_21555 and NRG857_21550) or (NRG857_14210 and NRG857_19590 and NRG857_21555 and NRG857_21550) or (NRG857_03090 and NRG857_21555) or (NRG857_14210 and NRG857_21555) | -
ribonucleoside-triphosphate reductase (GTP) (flavodoxin) | GTP + 2 H+ + 2 Flavodoxin reduced → H2O + dGTP + 2 flavodoxin semi oxidized | cytosol | - | (NRG857_03090 and NRG857_19590 and NRG857_21555 and NRG857_21550) or (NRG857_14210 and NRG857_19590 and NRG857_21555 and NRG857_21550) or (NRG857_03090 and NRG857_21555) or (NRG857_14210 and NRG857_21555) | -

Subsystem: Nucleotide Salvage Pathway